L-threonine degradation II in Isoalcanivorax pacificus
Subsystem of Alcanivorax-pacificus (paromita98/RECONSTRUCTION-OF-GENOME-SCALE-METABOLIC-MODEL), a genome-scale metabolic model of Isoalcanivorax pacificus. It holds 3 reactions and 2 genes.

1. Acetyl-CoA:glycine C-acetyltransferase (rxn00273_c0), EC 2.3.1.29
   Acetyl-CoA + Glycine ⇌ CoA + 2-Amino-acetoacetate  (cytosol)
   Genes: NZ_CP004387_1_373159_374238

2. Acetyl-CoA:glycine C-acetyltransferase (rxn00274_c0), EC 2.3.1.29
   Acetyl-CoA + Glycine ⇌ CoA + L-2-Amino-acetoacetate  (cytosol)
   Genes: NZ_CP004387_1_373159_374238

3. L-Threonine:NAD+ oxidoreductase (rxn01068_c0), EC 1.1.1.103
   NAD + L-Threonine → H+ + NADH + L-2-Amino-acetoacetate  (cytosol)
   Genes: NZ_CP004387_1_1552247_1553233

Genes: NZ_CP004387_1_373159_374238, NZ_CP004387_1_1552247_1553233